Arachidonic acid metabolism in Saccharomyces cerevisiae S288C
Subsystem of The Consensus Genome-Scale Metabolic Model of Yeast (hongzhonglu/digital_cell_course), a genome-scale metabolic model of Saccharomyces cerevisiae S288C. It holds 6 reactions and 1 gene.

reaction | equation | compartment | EC | gene rule | PMID
leukotriene A4 hydrolase | H2O + leukotriene A4 <=> (5S,6S)-di-HETE | cytoplasm | 3.3.2.6 | LAP2 | 11601994
leukotriene A4 hydrolase | H2O + leukotriene A4 <=> (5S,6S)-di-HETE | nucleus | 3.3.2.6 | LAP2 | 11601994
leukotriene A4 hydrolase | H2O + leukotriene A4 <=> Delta(6)-trans,Delta(8)-cis-leukotriene B4 | cytoplasm | 3.3.2.6 | LAP2 | 11601994
leukotriene A4 hydrolase | H2O + leukotriene A4 <=> Delta(6)-trans,Delta(8)-cis-leukotriene B4 | nucleus | 3.3.2.6 | LAP2 | 11601994
leukotriene A4 hydrolase | H2O + leukotriene A4 <=> leukotriene B4 | cytoplasm | 3.3.2.6 | LAP2 | 11601994
leukotriene A4 hydrolase | H2O + leukotriene A4 <=> leukotriene B4 | nucleus | 3.3.2.6 | LAP2 | 11601994